One subsystem of SRR9206372.asm1 (Gibbons-Lab/2021_microbiome_course_data), a genome-scale metabolic model of an organism or community that the file does not name: 5 reactions and 5 genes.
The model file names no subsystems; reactions are grouped by the subsystem or pathway that their identifiers have in BiGG, VMH, KEGG or MetaCyc, so a group may be only a fragment of its pathway.

- L-Malate + Nicotinamide adenine dinucleotide → CO2 + Nicotinamide adenine dinucleotide - reduced + Pyruvate in the cytosol. Malic enzyme (NAD) (EC 1.1.1.38, 1.1.1.39), encoded by k141_30_89. Rhea 12653, 12654; KEGG R00214; MetaNetX MNXR101446.
- L-Malate + Nicotinamide adenine dinucleotide phosphate → CO2 + Nicotinamide adenine dinucleotide phosphate - reduced + Pyruvate in the cytosol. Malic enzyme (NADP) (EC 1.1.1.40), encoded by k141_30_89. Rhea 18253, 18254; KEGG R00216; MetaNetX MNXR101443.
- H2O + Diphosphate → H+ + 2 Phosphate in the cytosol. Inorganic diphosphatase (EC 3.6.1.1), encoded by k141_16_63 or k141_24_46 or k141_48_299. Rhea 24576, 24577; KEGG R00004; MetaNetX MNXR100808.
- H2O + Inorganic triphosphate → H+ + Phosphate + Diphosphate in the cytosol. Inorganic triphosphatase (EC 3.6.1.25), encoded by k141_48_299. Rhea 14157, 14158; KEGG R00138; MetaNetX MNXR103069.
- ATP + Oxaloacetate → ADP + CO2 + Phosphoenolpyruvate in the cytosol. Phosphoenolpyruvate carboxykinase (EC 4.1.1.49), encoded by k141_43_74. Rhea 18617, 18618; KEGG R00341; MetaNetX MNXR103099.

Genes: k141_30_89, k141_16_63, k141_24_46, k141_48_299, k141_43_74

Subsystem: Anaplerotic Reactions